One subsystem of Path2Models BMID000000140782, a genome-scale metabolic model of Halomonas elongata (strain ATCC 33173 / DSM 2581 / NBRC 15536 / NCIMB 2198 / 1H9): 22 reactions and 21 genes.
The model assigns no subsystems; reactions are grouped by the KEGG pathway of their KEGG reaction, so a group may be only a fragment of its pathway. Arrows are two-way because the pipeline did not curate directions.

- H(+) + 2-methoxy-6-(all-trans-octaprenyl)phenol + S-adenosyl-L-homocysteine <-> S-adenosyl-L-methionine + 3-(all-trans-octaprenyl)benzene-1,2-diol in the intracellular. S-adenosyl-L-methionine:3-(all-trans-octaprenyl)benzene-1,2-diol 2-O-methyltransferase (EC 2.1.1.222, 2.1.1.64), encoded by ubiG or MetaCyc_GJEE_2007_MONOMER.
- 3-(all-trans-octaprenyl)benzene-1,2-diol + H2O + NADP(+) <-> H(+) + 2-octaprenylphenol + dioxygen + NADPH in the intracellular. R04987 (EC 1.14.13.-), encoded by ubiB or MetaCyc_GJEE_2844_MONOMER.
- H(+) + 4-hydroxy-3-octaprenylbenzoate <-> CO(2) + 2-octaprenylphenol in the intracellular. 3-octaprenyl-4-hydroxybenzoate carboxy-lyase (EC 4.1.1.-), encoded by HELO_RS06520 or ubiD or MetaCyc_GJEE_2855_MONOMER.
- H(+) + 4-Hydroxy-3-polyprenylbenzoate <-> CO(2) + 2-Polyprenylphenol in the intracellular. 4-hydroxy-3-polyprenylbenzoate carboxy-lyase (EC 4.1.1.-), encoded by HELO_RS06520 or ubiD.
- H2O + NADP(+) + 2-Polyprenyl-6-hydroxyphenol <-> H(+) + dioxygen + 2-Polyprenylphenol + NADPH in the intracellular. 2-polyprenylphenol,NADPH:oxygen oxidoreductase (6-hydroxylating), encoded by ubiB.
- CO(2) + homogentisate <-> 3-(4-hydroxyphenyl)pyruvate + dioxygen in the intracellular. 4-Hydroxyphenylpyruvate:oxygen oxidoreductase (hydroxylating,decarboxylating) (EC 1.13.11.27), encoded by hppD or MetaCyc_GJEE_1306_MONOMER.
- 2-oxoglutarate + L-tyrosine zwitterion <-> 3-(4-hydroxyphenyl)pyruvate + L-glutamate in the intracellular. L-tyrosine:2-oxoglutarate aminotransferase (EC 2.6.1.1, 2.6.1.5, 2.6.1.57, 2.6.1.9), encoded by HELO_RS07290 or hisC or HELO_RS06840.
- H2O + NADP(+) + 2-Polyprenyl-3-methyl-5-hydroxy-6-methoxy-1,4-benzoquinone <-> H(+) + dioxygen + NADPH + 2-Polyprenyl-3-methyl-6-methoxy-1,4-benzoquinone in the intracellular. R08775 (EC 1.14.13.-), encoded by coq7.
- S-adenosyl-L-homocysteine + 2-Polyprenyl-3-methyl-6-methoxy-1,4-benzoquinone <-> S-adenosyl-L-methionine + 2-Polyprenyl-6-methoxy-1,4-benzoquinone in the intracellular. R08774 (EC 2.1.1.201), encoded by ubiE.
- H2O + 2-Polyprenyl-6-methoxy-1,4-benzoquinone <-> dioxygen + 2-Polyprenyl-6-methoxyphenol in the intracellular. R08773 (EC 1.14.13.-), encoded by ubiH.
- H(+) + S-adenosyl-L-homocysteine + 2-Polyprenyl-6-methoxyphenol <-> S-adenosyl-L-methionine + 2-Polyprenyl-6-hydroxyphenol in the intracellular. S-adenosyl-L-methionine:3-polyprenylcatechol 1-O-methyltransferase (EC 2.1.1.222), encoded by ubiG.
- S-adenosyl-L-homocysteine + Ubiquinone <-> S-adenosyl-L-methionine + 2-Polyprenyl-3-methyl-5-hydroxy-6-methoxy-1,4-benzoquinone in the intracellular. R08781 (EC 2.1.1.114, 2.1.1.64), encoded by ubiG.
- H(+) + S-adenosyl-L-homocysteine + Ubiquinone-8 <-> S-adenosyl-L-methionine + 5-hydroxy-6-methoxy-3-methyl-2-octaprenyl-1,4-benzoquinone in the intracellular. R05614 (EC 2.1.1.64), encoded by ubiG.
- H(+) + Phylloquinone + S-adenosyl-L-homocysteine <-> S-adenosyl-L-methionine + demethylphylloquinone in the intracellular. R06859 (EC 2.1.1.163), encoded by ubiE.
- H(+) + S-adenosyl-L-homocysteine + Menaquinone <-> S-adenosyl-L-methionine + 2-Demethylmenaquinone in the intracellular. S-adenosyl-L-methione:demethylmenaquinone methyltransferase (EC 2.1.1.163), encoded by ubiE.
- H(+) + S-adenosyl-L-homocysteine + 2-Octaprenyl-3-methyl-6-methoxy-1,4-benzoquinone <-> S-adenosyl-L-methionine + 6-methoxy-2-octaprenyl-1,4-benzoquinone in the intracellular. methyltransferase (EC 2.1.1.163, 2.1.1.201), encoded by ubiE.
- 2-methoxy-6-(all-trans-octaprenyl)phenol + dioxygen + NADPH <-> 6-methoxy-2-octaprenyl-1,4-benzoquinone + H2O + NADP(+) in the intracellular. R04989 (EC 1.14.13.-), encoded by ubiH.
- H(+) + H2O + NADP(+) + 2-Hexaprenyl-3-methyl-5-hydroxy-6-methoxy-1,4-benzoquinone <-> H(+) + dioxygen + NADPH + 2-Hexaprenyl-3-methyl-6-methoxy-1,4-benzoquinone in the intracellular. R04984 (EC 1.14.13.-), encoded by coq7.
- chorismate(2-) <-> isochorismate(2-) in the intracellular. chorismate hydroxymutase (EC 5.4.4.2, 5.4.99.6), encoded by HELO_RS10135 or MetaCyc_GJEE_1890_MONOMER.
- H2O + 4-hydroxybenzoyl-CoA(4-) <-> H(+) + CoA + 4-hydroxybenzoate in the intracellular. 4-Hydroxybenzoyl-CoA hydrolase (EC 3.1.2.23), encoded by HELO_RS16095 or MetaCyc_GJEE_3024_MONOMER.
- H(+) + diphosphate(3-) + 4-Hydroxy-3-polyprenylbenzoate <-> 4-hydroxybenzoate + all-trans-Polyprenyl diphosphate in the intracellular. Polyisopentenylpyrolinate:4-hydroxybenzoate nonaprenyltransferase (EC 2.5.1.-, 2.5.1.39), encoded by ubiA.
- 4-hydroxybenzoate + all-trans-Octaprenyl diphosphate <-> diphosphate(3-) + 4-hydroxy-3-octaprenylbenzoate in the intracellular. all-trans-octaprenyl-diphosphate:4-hydroxybenzoate 3-octaprenyltransferase (EC 2.5.1.-, 2.5.1.39), encoded by ubiA or MetaCyc_GJEE_3498_MONOMER.

Genes: ubiG, MetaCyc_GJEE_2007_MONOMER, ubiB, MetaCyc_GJEE_2844_MONOMER, HELO_RS06520, ubiD, MetaCyc_GJEE_2855_MONOMER, HELO_RS10135, MetaCyc_GJEE_1890_MONOMER, HELO_RS16095, MetaCyc_GJEE_3024_MONOMER, hppD, MetaCyc_GJEE_1306_MONOMER, ubiA, MetaCyc_GJEE_3498_MONOMER, ubiE, coq7, ubiH, HELO_RS07290, hisC, HELO_RS06840

Subsystem: Ubiquinone and other terpenoid-quinone biosynthesis